Butanoate metabolism in Enterococcus faecalis DENG1
Subsystem of 1287066.3 (emmamglass/PATHGENN), a genome-scale metabolic model of Enterococcus faecalis DENG1. It holds 6 reactions and 7 genes.
The model file names no subsystems; reactions are grouped by the subsystem or pathway that their identifiers have in BiGG, VMH, KEGG or MetaCyc, so a group may be only a fragment of its pathway.
Gene identifiers with a prefix, such as efl:EF62_2006, appear to be sequence matches in KEGG and can belong to other species.

- Butanal + NAD + CoA <-> NADH + H+ + Butyryl-CoA in the cytosol. butanal dehydrogenase (EC 1.2.1.10, 1.2.1.57, 1.2.1.87), encoded by efl:EF62_2006 or efl:EF62_1273.
- Butyryl-CoA + Phosphate <-> Butanoylphosphate + CoA in the cytosol. Butanoyl-Coa:Phosphate Butanoyltransferase (EC 2.3.1.19), encoded by efs:EFS1_1419 or ddf:DEFDS_1240.
- Butyrate + ATP <-> ADP + Butanoylphosphate in the cytosol. Atp:Butanoate 1-Phosphotransferase (EC 2.7.2.7), encoded by efs:EFS1_1418.
- H+ + (2S)-2-hydroxy-2-methyl-3-oxobutanoate -> (-)-acetoin + CO2 in the cytosol. (S)-2-Hydroxy-2-Methyl-3-Oxobutanoate Carboxy-Lyase (EC 4.1.1.5), encoded by efa:EF1214.
- NADH + H+ + Butanal <-> n-Butanol + NAD in the cytosol. rxn02527 (EC 1.1.1.-), encoded by egv:EGCR1_11420.
- NADPH + H+ + Butanal <-> NADP + n-Butanol in the cytosol. ENZRXN-201-RXN (EC 1.1.1.-), encoded by egv:EGCR1_11420.

Genes: efs:EFS1_1419, ddf:DEFDS_1240, efl:EF62_2006, efl:EF62_1273, efa:EF1214, egv:EGCR1_11420, efs:EFS1_1418